OPyruModel (HelgeMonsson/MasterThesis): genome-scale metabolic model of Escherichia coli str. K-12 substr. MG1655
File OPyruModel.xml in the GitHub repository HelgeMonsson/MasterThesis.

The model has 2712 reactions, 1877 metabolites and 1515 genes. Metabolites by compartment: cytosol 1071, periplasm 465, extracellular space 341.
The model file names no subsystems; reactions are grouped by the subsystem or pathway that their identifiers have in BiGG, VMH, KEGG or MetaCyc, so a group may be only a fragment of its pathway.

Subsystems (reactions, genes):
- Transport, Inner Membrane: 366, 299
- Exchange and demand reactions: 331, 0
- Transport, Outer Membrane Porin: 276, 9
- Glycerophospholipid metabolism: 248, 26
- Alternate Carbon Metabolism: 232, 231
- Cofactor and Prosthetic Group Biosynthesis: 221, 186
- Nucleotide Salvage Pathway: 150, 99
- Cell Envelope Biosynthesis: 138, 58
- Inorganic Ion Transport and Metabolism: 118, 86
- Lipopolysaccharide Biosynthesis / Recycling: 72, 59
- Transport, Outer Membrane: 57, 27
- Oxidative Phosphorylation: 52, 103
- Membrane Lipid Metabolism: 43, 17
- Arginine and proline metabolism: 39, 41
- Murein Recycling: 38, 40
- Purine and Pyrimidine Biosynthesis: 29, 25
- Tyrosine, Tryptophan, and Phenylalanine Metabolism: 24, 24
- Glycolysis / Gluconeogenesis: 23, 36
- Threonine and Lysine Metabolism: 20, 26
- Methionine Metabolism: 19, 20
- Glycine and Serine Metabolism: 18, 20
- Nitrogen metabolism: 17, 19
- Valine, leucine, and isoleucine metabolism: 16, 16
- Murein Biosynthesis: 15, 19
- Citric Acid Cycle: 14, 22
- Cysteine Metabolism: 14, 27
- Pentose phosphate pathway: 12, 14
- Pyruvate metabolism: 10, 37
- Histidine metabolism: 10, 9
- Methylglyoxal Metabolism: 9, 10
- Alanine and Aspartate Metabolism: 9, 13
- Folate Metabolism: 9, 10
- Reactions with no subsystem: 8, 14
- Anaplerotic Reactions: 8, 10
- Metabolite Repair: 8, 2
- Intracellular demand: 6, 0
- Glutamate metabolism: 6, 9
- Glyoxylate Metabolism: 5, 4
- Biomass and maintenance functions: 4, 2
- Alternate Carbon: 2, 1
- ROS Detoxification: 2, 4
- Transport: 2, 2
- Benzoate degradation: 1, 1
- Riboflavin metabolism: 1, 3
- Glycine, serine and threonine metabolism: 1, 1
- Alternate Carbon and Nitrogen source, Amines and Polyamines Metabolism: 1, 1
- Other Amino Acid Metabolism: 1, 1
- Sulfite metabolism: 1, 3
- Iron uptake and metabolism: 1, 3
- Glutathione metabolism: 1, 1
- Butanoate metabolism: 1, 2
- Selenoamino acid metabolism: 1, 1
- Cofactor and Prosthetic Group Metabolism: 1, 4
- Nucleotides and nucleic acids: 1, 0

Biomass reaction E. coli biomass objective function (iML1515) - WT - with 75.37 GAM estimate: 0.000223 10-Formyltetrahydrofolate [cytosol] + 0.000223 2-Demethylmenaquinol 8 [cytosol] + 2.5e-05 [2Fe-2S] iron-sulfur cluster [cytosol] + 0.000248 [4Fe-4S] iron-sulfur cluster [cytosol] + 0.000223 5-Methyltetrahydrofolate [cytosol] + 0.000279 Acetyl-CoA [cytosol] + 0.000223 Adenosylcobalamin [cytosol] + 0.499149 L-Alanine [cytosol] + 0.000223 S-Adenosyl-L-methionine [cytosol] + 0.28742 L-Arginine [cytosol] + 0.234232 L-Asparagine [cytosol] + 0.234232 L-Aspartate [cytosol] + 75.5522 ATP [cytosol] + 2e-06 Biotin [cytosol] + 0.004952 Calcium [cytosol] + 0.000223 Chorismate [cytosol] + 0.004952 Chloride [cytosol] + 0.002944 Cardiolipin (tetrahexadecanoyl, n-C16:0) [periplasm] + 0.00229 Cardiolipin (tetrahexadec-9-enoyl, n-C16:1) [periplasm] + 0.00118 Cardiolipin (tetraoctadec-11-enoyl, n-C18:1) [periplasm] + 0.000168 Coenzyme A [cytosol] + 2.4e-05 Co2+ [cytosol] + 0.008151 Core oligosaccharide lipid A [extracellular space] + 0.129799 CTP [cytosol] + 0.000674 Copper [cytosol] + 0.088988 L-Cysteine [cytosol] + 0.024805 DATP [cytosol] + 0.025612 DCTP [cytosol] + 0.025612 DGTP [cytosol] + 0.024805 DTTP [cytosol] + 0.000223 Enterochelin [cytosol] + 0.000223 Flavin adenine dinucleotide oxidized [cytosol] + 0.006388 Fe2+ [cytosol] + 0.007428 Fe3+ [cytosol] + 0.255712 L-Glutamine [cytosol] + 0.255712 L-Glutamate [cytosol] + 0.595297 Glycine [cytosol] + 0.154187 Glycogen [cytosol] + 0.000223 Reduced glutathione [cytosol] + 0.209121 GTP [cytosol] + 70.0288 H2O [cytosol] + 0.000223 Heme O [cytosol] + 0.092056 L-Histidine [cytosol] + 0.282306 L-Isoleucine [cytosol] + 0.18569 Potassium [cytosol] + 0.437778 L-Leucine [cytosol] + 3e-06 Lipoate (protein bound) [cytosol] + 0.333448 L-Lysine [cytosol] + 3.1e-05 Malonyl CoA [cytosol] + 0.149336 L-Methionine [cytosol] + 0.008253 Magnesium [cytosol] + 0.000223 5,10-Methylenetetrahydrofolate [cytosol] + 0.000658 Manganese [cytosol] + 7e-06 Molybdate [cytosol] + 7e-06 Molybdopterin cytosine dinucleotide [cytosol] + 7e-06 Molybdopterin guanine dinucleotide [cytosol] + 0.000223 Menaquinol 8 [cytosol] + 0.001345 Two linked disacharide tripeptide murein units (uncrosslinked, middle of chain) [periplasm] + 0.000605 Two disacharide linked murein units, tripeptide crosslinked tetrapeptide (A2pm->D-ala) (middle of chain) [periplasm] + 0.005381 Two linked disacharide tetrapeptide murein units (uncrosslinked, middle of chain) [periplasm] + 0.005448 Two disacharide linked murein units, tetrapeptide corsslinked tetrapeptide (A2pm->D-ala) (middle of chain) [periplasm] + 0.000673 Three disacharide linked murein units (tetrapeptide crosslinked tetrapeptide (A2pm->D-ala) & tetrapeptide corsslinked tetrapeptide (A2pm->D-ala)) (middle of chain) [periplasm] + 0.001787 Nicotinamide adenine dinucleotide [cytosol] + 4.5e-05 Nicotinamide adenine dinucleotide - reduced [cytosol] + 0.000112 Nicotinamide adenine dinucleotide phosphate [cytosol] + 0.000335 Nicotinamide adenine dinucleotide phosphate - reduced [cytosol] + 0.012379 Ammonium [cytosol] + 0.000307 Nickel [cytosol] + 0.044164 Phosphatidylethanolamine (dihexadecanoyl, n-C16:0) [periplasm] + 0.03435 Phosphatidylethanolamine (dihexadec-9enoyl, n-C16:1) [periplasm] + 0.017704 Phosphatidylethanolamine (dioctadec-11-enoyl, n-C18:1) [periplasm] + 0.010599 Phosphatidylglycerol (dihexadecanoyl, n-C16:0) [periplasm] + 0.008244 Phosphatidylglycerol (dihexadec-9-enoyl, n-C16:1) [periplasm] + 0.004249 Phosphatidylglycerol (dioctadec-11-enoyl, n-C18:1) [periplasm] + 0.180021 L-Phenylalanine [cytosol] + 0.000223 Protoheme [cytosol] + 0.214798 L-Proline [cytosol] + 0.03327 Putrescine [cytosol] + 0.000223 Pyridoxal 5'-phosphate [cytosol] + 0.000223 Ubiquinol-8 [cytosol] + 0.000223 Riboflavin [cytosol] + 0.209684 L-Serine [cytosol] + 0.000223 Siroheme [cytosol] + 0.004126 Sulfate [cytosol] + 0.006744 Spermidine [cytosol] + 9.8e-05 Succinyl-CoA [cytosol] + 0.000223 5,6,7,8-Tetrahydrofolate [cytosol] + 0.000223 Thiamine diphosphate [cytosol] + 0.246506 L-Threonine [cytosol] + 0.055234 L-Tryptophan [cytosol] + 0.133993 L-Tyrosine [cytosol] + 5.5e-05 Undecaprenyl diphosphate [cytosol] + 0.140101 UTP [cytosol] + 0.411184 L-Valine [cytosol] + 0.000324 Zinc [cytosol] => 75.3772 ADP [cytosol] + 75.3772 H+ [cytosol] + 75.3732 Phosphate [cytosol] + 0.749831 Diphosphate [cytosol]

Biomass reaction E. coli biomass objective function (iML1515) - core - with 75.37 GAM estimate: 0.000223 10-Formyltetrahydrofolate [cytosol] + 2.6e-05 [2Fe-2S] iron-sulfur cluster [cytosol] + 0.000223 2-Octaprenyl-6-hydroxyphenol [cytosol] + 0.00026 [4Fe-4S] iron-sulfur cluster [cytosol] + 0.513689 L-Alanine [cytosol] + 0.000223 S-Adenosyl-L-methionine [cytosol] + 0.295792 L-Arginine [cytosol] + 0.241055 L-Asparagine [cytosol] + 0.241055 L-Aspartate [cytosol] + 75.5522 ATP [cytosol] + 2e-06 Biotin [cytosol] + 0.005205 Calcium [cytosol] + 0.005205 Chloride [cytosol] + 0.000576 Coenzyme A [cytosol] + 2.5e-05 Co2+ [cytosol] + 0.133508 CTP [cytosol] + 0.000709 Copper [cytosol] + 0.09158 L-Cysteine [cytosol] + 0.026166 DATP [cytosol] + 0.027017 DCTP [cytosol] + 0.027017 DGTP [cytosol] + 0.026166 DTTP [cytosol] + 0.000223 Flavin adenine dinucleotide oxidized [cytosol] + 0.006715 Fe2+ [cytosol] + 0.007808 Fe3+ [cytosol] + 0.26316 L-Glutamine [cytosol] + 0.26316 L-Glutamate [cytosol] + 0.612638 Glycine [cytosol] + 0.215096 GTP [cytosol] + 70.0288 H2O [cytosol] + 0.094738 L-Histidine [cytosol] + 0.290529 L-Isoleucine [cytosol] + 0.195193 Potassium [cytosol] + 0.019456 KDO(2)-lipid IV(A) [extracellular space] + 0.450531 L-Leucine [cytosol] + 0.343161 L-Lysine [cytosol] + 0.153686 L-Methionine [cytosol] + 0.008675 Magnesium [cytosol] + 0.000223 5,10-Methylenetetrahydrofolate [cytosol] + 0.000691 Manganese [cytosol] + 7e-06 Molybdate [cytosol] + 0.013894 Two disacharide linked murein units, pentapeptide crosslinked tetrapeptide (A2pm->D-ala) (middle of chain) [periplasm] + 0.001831 Nicotinamide adenine dinucleotide [cytosol] + 0.000447 Nicotinamide adenine dinucleotide phosphate [cytosol] + 0.013013 Ammonium [cytosol] + 0.000323 Nickel [cytosol] + 0.063814 Phosphatidylethanolamine (dihexadecanoyl, n-C16:0) [periplasm] + 0.075214 Phosphatidylethanolamine (dihexadec-9enoyl, n-C16:1) [periplasm] + 0.185265 L-Phenylalanine [cytosol] + 0.000223 Protoheme [cytosol] + 0.221055 L-Proline [cytosol] + 0.000223 Pyridoxal 5'-phosphate [cytosol] + 0.000223 Riboflavin [cytosol] + 0.215792 L-Serine [cytosol] + 0.000223 Siroheme [cytosol] + 0.004338 Sulfate [cytosol] + 9.8e-05 Succinyl-CoA [cytosol] + 0.000223 5,6,7,8-Tetrahydrofolate [cytosol] + 0.000223 Thiamine diphosphate [cytosol] + 0.253687 L-Threonine [cytosol] + 0.056843 L-Tryptophan [cytosol] + 0.137896 L-Tyrosine [cytosol] + 5.5e-05 Undecaprenyl diphosphate [cytosol] + 0.144104 UTP [cytosol] + 0.423162 L-Valine [cytosol] + 0.000341 Zinc [cytosol] => 75.3772 ADP [cytosol] + 75.3772 H+ [cytosol] + 75.3732 Phosphate [cytosol] + 0.773903 Diphosphate [cytosol]